A KEGG organism pathway
Organism: Micromonospora profundi (Prokaryotes > Bacteria > Actinomycetota > Micromonospora)
Projected from a reference pathway through KEGG orthologs, so not all of it need apply to this organism.
Only part of this genome's gene assignments is listed here. (part 9 of 9)

Further reactions:
* Mannitol <=> D-Mannitol 1-phosphate. D-Mannitol 1-phosphate + H2O <=> Mannitol + Orthophosphate (R02167, EC 3.1.3.22). Catalysed by mannitol-1-/sugar-/sorbitol-6-phosphatase: Q3V37_14610.
* Nicotinamide-beta-riboside <=> Nicotinamide. Nicotinamide-beta-riboside + Orthophosphate <=> Nicotinamide + alpha-D-Ribose 1-phosphate (R02294, EC 2.4.2.1). Catalysed by purine-nucleoside phosphorylase: deoD.
* Nicotinamide-beta-riboside <=> Nicotinamide D-ribonucleotide. Nicotinamide D-ribonucleotide + H2O <=> Nicotinamide-beta-riboside + Orthophosphate (R02323, EC 3.1.3.5). Catalysed by 5'-nucleotidase: Q3V37_08320; 5'-nucleotidase: Q3V37_16980; 5'/3'-nucleotidase: Q3V37_14390.
* Nicotinamide D-ribonucleotide <=> NAD+. NAD+ + H2O <=> AMP + Nicotinamide D-ribonucleotide (R00103, EC 3.6.1.22). Catalysed by NAD+ diphosphatase: Q3V37_02575, nudC.
* Nicotinamide D-ribonucleotide <=> NAD+. ATP + Nicotinamide D-ribonucleotide <=> Diphosphate + NAD+ (R00137, EC 2.7.7.1, 2.7.7.18). Catalysed by nicotinate-nucleotide adenylyltransferase: nadD; HTH-type transcriptional regulator, transcriptional repressor of NAD biosynthesis genes: Q3V37_16435.
* Nicotinamide D-ribonucleotide <=> Nicotinate D-ribonucleotide. Nicotinamide D-ribonucleotide + H2O <=> Nicotinate D-ribonucleotide + Ammonia (R02322, EC 3.5.1.42). Catalysed by nicotinamide-nucleotide amidase: Q3V37_30660.
* Nicotinamide-beta-riboside <=> Nicotinamide D-ribonucleotide. ATP + Nicotinamide-beta-riboside <=> ADP + Nicotinamide D-ribonucleotide (R02324, EC 2.7.1.22). Catalysed by HTH-type transcriptional regulator, transcriptional repressor of NAD biosynthesis genes: Q3V37_16435.
* Deoxycytidine <=> Deoxyuridine. Deoxycytidine + H2O <=> Deoxyuridine + Ammonia (R02485, EC 3.5.4.5). Catalysed by cytidine deaminase: Q3V37_03080, Q3V37_27705.
* Deoxyuridine <=> dUMP. ATP + Deoxyuridine <=> ADP + dUMP (R02099, EC 2.7.1.21). Catalysed by thymidine kinase: Q3V37_21870.
* Deoxyuridine <=> dUMP. dUMP + H2O <=> Deoxyuridine + Orthophosphate (R02102, EC 3.1.3.5). Catalysed by 5'-nucleotidase: Q3V37_08320; 5'-nucleotidase: Q3V37_16980; 5'/3'-nucleotidase: Q3V37_14390.
* Deoxyuridine <=> Uracil. Deoxyuridine + Orthophosphate <=> Uracil + 2-Deoxy-D-ribose 1-phosphate (R02484, EC 2.4.2.4, 2.4.2.1). Catalysed by thymidine phosphorylase: Q3V37_03075; purine-nucleoside phosphorylase: deoD.
* (R)-S-Lactoylglutathione <=> Methylglyoxal. (R)-S-Lactoylglutathione <=> Glutathione + Methylglyoxal (R02530, EC 4.4.1.5). Catalysed by lactoylglutathione lyase: Q3V37_08060.
* beta-D-Fructose 6-phosphate <=> alpha-D-Glucose 6-phosphate. alpha-D-Glucose 6-phosphate <=> beta-D-Fructose 6-phosphate (R02740, EC 5.3.1.9). Catalysed by glucose-6-phosphate isomerase: Q3V37_16625; glucose/mannose-6-phosphate isomerase: Q3V37_02080.
* 2-Deoxy-D-ribose 5-phosphate <=> D-Glyceraldehyde 3-phosphate. 2-Deoxy-D-ribose 5-phosphate <=> D-Glyceraldehyde 3-phosphate + Acetaldehyde (R01066, EC 4.1.2.4). Catalysed by deoxyribose-phosphate aldolase: deoC (Q3V37_02970).
* 2-Deoxy-D-ribose 5-phosphate <=> Deoxyribose. 2-Deoxy-D-ribose 5-phosphate + ADP <=> Deoxyribose + ATP (R02750, EC 2.7.1.15). Catalysed by ribokinase: Q3V37_00815.
* 3-Oxoacyl-[acyl-carrier protein] <=> (3R)-3-Hydroxyacyl-[acyl-carrier protein]. (3R)-3-Hydroxyacyl-[acyl-carrier protein] + NADP+ <=> 3-Oxoacyl-[acyl-carrier protein] + NADPH + H+ (R02767, EC 1.1.1.100). Catalysed by 3-oxoacyl-[acyl-carrier protein] reductase: fabG, Q3V37_03495, Q3V37_06105, Q3V37_12500, Q3V37_13640, Q3V37_16750, Q3V37_19070, Q3V37_26125, Q3V37_28090.
* (3R)-3-Hydroxyacyl-[acyl-carrier protein] <=> trans-2,3-Dehydroacyl-[acyl-carrier protein]. (3R)-3-Hydroxyacyl-[acyl-carrier protein] <=> trans-2,3-Dehydroacyl-[acyl-carrier protein] + H2O (R10208, EC 4.2.1.59). Catalysed by 3-hydroxyacyl-[acyl-carrier-protein] dehydratase: Q3V37_00995, Q3V37_01000, Q3V37_18255, Q3V37_18260.
* UDP-N-acetylmuramoyl-L-alanyl-gamma-D-glutamyl-L-lysine <=> UDPMurNAc(oyl-L-Ala-D-gamma-Glu-L-Lys-D-Ala-D-Ala). ATP + UDP-N-acetylmuramoyl-L-alanyl-gamma-D-glutamyl-L-lysine + D-Alanyl-D-alanine <=> ADP + Orthophosphate + UDPMurNAc(oyl-L-Ala-D-gamma-Glu-L-Lys-D-Ala-D-Ala) (R04573, EC 6.3.2.10). Catalysed by UDP-N-acetylmuramoyl-tripeptide--D-alanyl-D-alanine ligase: murF.
* UDPMurNAc(oyl-L-Ala-D-gamma-Glu-L-Lys-D-Ala-D-Ala) <=> MurAc(oyl-L-Ala-D-gamma-Glu-L-Lys-D-Ala-D-Ala)-diphospho-undecaprenol. UDPMurNAc(oyl-L-Ala-D-gamma-Glu-L-Lys-D-Ala-D-Ala) + di-trans,poly-cis-Undecaprenyl phosphate <=> UMP + MurAc(oyl-L-Ala-D-gamma-Glu-L-Lys-D-Ala-D-Ala)-diphospho-undecaprenol (R05629, EC 2.7.8.13). Catalysed by phospho-N-acetylmuramoyl-pentapeptide-transferase: mraY.
* MurAc(oyl-L-Ala-D-gamma-Glu-L-Lys-D-Ala-D-Ala)-diphospho-undecaprenol <=> Undecaprenyl-diphospho-N-acetylmuramoyl-(N-acetylglucosamine)-L-alanyl-gamma-D-glutamyl-L-lysyl-D-alanyl-D-alanine. MurAc(oyl-L-Ala-D-gamma-Glu-L-Lys-D-Ala-D-Ala)-diphospho-undecaprenol + UDP-N-acetyl-alpha-D-glucosamine <=> Undecaprenyl-diphospho-N-acetylmuramoyl-(N-acetylglucosamine)-L-alanyl-gamma-D-glutamyl-L-lysyl-D-alanyl-D-alanine + UDP (R05662, EC 2.4.1.227). Catalysed by UDP-N-acetylglucosamine--N-acetylmuramyl-(pentapeptide) pyrophosphoryl-undecaprenol N-acetylglucosamine transferase: murG.
* Undecaprenyl-diphospho-N-acetylmuramoyl-(N-acetylglucosamine)-L-alanyl-gamma-D-glutamyl-L-lysyl-D-alanyl-D-alanine <=> Undecaprenyl-diphospho-N-acetylmuramoyl-(N-acetylglucosamine)-L-alanyl-D-isoglutaminyl-L-lysyl-D-alanyl-D-alanine. ATP + Undecaprenyl-diphospho-N-acetylmuramoyl-(N-acetylglucosamine)-L-alanyl-gamma-D-glutamyl-L-lysyl-D-alanyl-D-alanine + Ammonia <=> ADP + Orthophosphate + Undecaprenyl-diphospho-N-acetylmuramoyl-(N-acetylglucosamine)-L-alanyl-D-isoglutaminyl-L-lysyl-D-alanyl-D-alanine (R05030, EC 6.3.5.13). Catalysed by lipid II isoglutaminyl synthase (glutamine-hydrolysing): Q3V37_15875; lipid II isoglutaminyl synthase (glutamine-hydrolysing): Q3V37_15880.
* XTP <=> Xanthosine 5'-phosphate. XTP + H2O <=> Xanthosine 5'-phosphate + Diphosphate (R02720, EC 3.6.1.66). Catalysed by XTP/dITP diphosphohydrolase: rdgB.
* Pantetheine <=> Pantetheine 4'-phosphate. ATP + Pantetheine <=> ADP + Pantetheine 4'-phosphate (R02971, EC 2.7.1.33). Catalysed by type III pantothenate kinase: Q3V37_08715.
* UDP-N-acetylmuramoyl-L-alanine <=> UDP-N-acetylmuramate. ATP + UDP-N-acetylmuramate + L-Alanine <=> ADP + Orthophosphate + UDP-N-acetylmuramoyl-L-alanine (R03193, EC 6.3.2.8). Catalysed by UDP-N-acetylmuramate--alanine ligase: murC (Q3V37_15930).
* O-Acetyl-L-homoserine <=> L-Cystathionine. O-Acetyl-L-homoserine + L-Cysteine <=> L-Cystathionine + Acetate (R03217, EC 2.5.1.48). Catalysed by cystathionine gamma-synthase: Q3V37_02410.
* 4-Trimethylammoniobutanal <=> 4-Trimethylammoniobutanoate. 4-Trimethylammoniobutanal + NAD+ + H2O <=> 4-Trimethylammoniobutanoate + NADH + H+ (R03283, EC 1.2.1.3). Catalysed by aldehyde dehydrogenase (NAD+): Q3V37_02975, Q3V37_23810, Q3V37_26955.
* 3-Hydroxyphenylacetate <=> 3,4-Dihydroxyphenylacetate. 3-Hydroxyphenylacetate + Oxygen + NADH + H+ <=> 3,4-Dihydroxyphenylacetate + NAD+ + H2O (R03299, EC 1.14.14.9). Catalysed by 4-hydroxyphenylacetate 3-monooxygenase: Q3V37_18360.
* 2-Carboxy-2,5-dihydro-5-oxofuran-2-acetate <=> 3-Carboxy-cis,cis-muconate (R03307, EC 5.5.1.2). Catalysed by 3-carboxy-cis,cis-muconate cycloisomerase: pcaB (Q3V37_29020).
* 3-Carboxy-cis,cis-muconate <=> 3,4-Dihydroxybenzoate. 3,4-Dihydroxybenzoate + Oxygen <=> 3-Carboxy-cis,cis-muconate (R01631, EC 1.13.11.3). Catalysed by protocatechuate 3,4-dioxygenase, alpha subunit: pcaG (Q3V37_29025); protocatechuate 3,4-dioxygenase, beta subunit: pcaH (Q3V37_29030).
* 2-Carboxy-2,5-dihydro-5-oxofuran-2-acetate <=> 2-Oxo-2,3-dihydrofuran-5-acetate. 2-Carboxy-2,5-dihydro-5-oxofuran-2-acetate <=> 2-Oxo-2,3-dihydrofuran-5-acetate + CO2 (R03470, EC 4.1.1.44). Catalysed by 4-carboxymuconolactone decarboxylase: Q3V37_14110, pcaC (Q3V37_29010).
* 2',3'-Cyclic AMP <=> 3'-AMP. 2',3'-Cyclic AMP + H2O <=> 3'-AMP (R03537, EC 3.1.4.16). Catalysed by 2',3'-cyclic-nucleotide 2'-phosphodiesterase / 3'-nucleotidase: Q3V37_22345.
* 3'-AMP <=> Adenosine. 3'-AMP + H2O <=> Adenosine + Orthophosphate (R01562, EC 3.1.3.6). Catalysed by 2',3'-cyclic-nucleotide 2'-phosphodiesterase / 3'-nucleotidase: Q3V37_22345; 5'/3'-nucleotidase: Q3V37_14390.
* 2',3'-Cyclic UMP <=> 3'-UMP. 2',3'-Cyclic UMP + H2O <=> 3'-UMP (R03538, EC 3.1.4.16). Catalysed by 2',3'-cyclic-nucleotide 2'-phosphodiesterase / 3'-nucleotidase: Q3V37_22345.
* 3'-UMP <=> Uridine. 3'-UMP + H2O <=> Uridine + Orthophosphate (R01877, EC 3.1.3.6). Catalysed by 2',3'-cyclic-nucleotide 2'-phosphodiesterase / 3'-nucleotidase: Q3V37_22345; 5'/3'-nucleotidase: Q3V37_14390.
* Carbamate <=> Carbamoyl phosphate. ATP + Carbamate <=> ADP + Carbamoyl phosphate (R01395, EC 6.3.5.5). Catalysed by carbamoyl-phosphate synthase large subunit: carB; carbamoyl-phosphate synthase small subunit: carA.
* D-Allose 6-phosphate <=> D-Allulose 6-phosphate (R09030, EC 5.3.1.6). Catalysed by ribose 5-phosphate isomerase B: Q3V37_13215.
* L-Selenocysteine <=> L-Alanine + Hydrogen selenide. L-Selenocysteine + Reduced acceptor <=> Hydrogen selenide + L-Alanine + Acceptor (R03599, EC 4.4.1.16). Catalysed by cysteine desulfurase / selenocysteine lyase: Q3V37_16680.
* Hydrogen selenide <=> Selenophosphoric acid. ATP + Hydrogen selenide + H2O <=> AMP + Selenophosphoric acid + Orthophosphate (R03595, EC 2.7.9.3). Catalysed by selenide, water dikinase: selD (Q3V37_30480).
* Selenophosphoric acid <=> L-Selenocysteinyl-tRNA(Sec). L-Seryl-tRNA(Sec) + Selenophosphoric acid <=> L-Selenocysteinyl-tRNA(Sec) + Orthophosphate (R08219, EC 2.9.1.1). Catalysed by L-seryl-tRNA(Ser) seleniumtransferase: selA (Q3V37_22295).
* 2-Dehydro-3-deoxy-L-fuconate <=> L-Fuconate. L-Fuconate <=> 2-Dehydro-3-deoxy-L-fuconate + H2O (R03688, EC 4.2.1.68). Catalysed by L-fuconate dehydratase: Q3V37_19740, Q3V37_23055.
* Phylloquinone <=> Phylloquinol. Phylloquinone + NADH + H+ <=> Phylloquinol + NAD+ (R03816, EC 1.6.5.2). Catalysed by NAD(P)H dehydrogenase (quinone): wrbA, Q3V37_18690; NAD(P)H dehydrogenase (quinone): Q3V37_19785.
* Glutaminyl-tRNA <=> L-Glutamyl-tRNA(Gln). Glutaminyl-tRNA + L-Glutamate + Orthophosphate + ADP <=> L-Glutamyl-tRNA(Gln) + L-Glutamine + ATP + H2O (R03905, EC 6.3.5.7). Catalysed by aspartyl-tRNA(Asn)/glutamyl-tRNA(Gln) amidotransferase subunit A: gatA (Q3V37_00665); aspartyl-tRNA(Asn)/glutamyl-tRNA(Gln) amidotransferase subunit B: gatB (Q3V37_00655); aspartyl-tRNA(Asn)/glutamyl-tRNA(Gln) amidotransferase subunit C: gatC (Q3V37_00670).
* 2',3'-Cyclic CMP <=> 3'-CMP. 2',3'-Cyclic CMP + H2O <=> 3'-CMP (R03929, EC 3.1.4.16). Catalysed by 2',3'-cyclic-nucleotide 2'-phosphodiesterase / 3'-nucleotidase: Q3V37_22345.
* 3'-CMP <=> Cytidine. 3'-CMP + H2O <=> Cytidine + Orthophosphate (R02370, EC 3.1.3.6). Catalysed by 2',3'-cyclic-nucleotide 2'-phosphodiesterase / 3'-nucleotidase: Q3V37_22345; 5'/3'-nucleotidase: Q3V37_14390.
* 2-Hydroxyglutarate <=> 2-Hydroxyglutaryl-CoA. Acetyl-CoA + 2-Hydroxyglutarate <=> Acetate + 2-Hydroxyglutaryl-CoA (R04000, EC 2.8.3.12). Catalysed by glutaconate CoA-transferase, subunit A: Q3V37_28870, Q3V37_29040; glutaconate CoA-transferase, subunit B: Q3V37_28875, Q3V37_29035.
* 3-Hydroxyisovaleryl-CoA <=> 3-Methylcrotonyl-CoA. 3-Hydroxyisovaleryl-CoA <=> 3-Methylcrotonyl-CoA + H2O (R04137, EC 4.2.1.17). Catalysed by enoyl-CoA hydratase: Q3V37_00775, Q3V37_28830, Q3V37_28885; 3-hydroxyacyl-CoA dehydrogenase / enoyl-CoA hydratase / 3-hydroxybutyryl-CoA epimerase: Q3V37_04280, Q3V37_19200.
* Globoside <=> alpha-D-Galactosyl-(1->4)-beta-D-galactosyl-(1->4)-beta-D-glucosyl-(1<->1)-ceramide. alpha-D-Galactosyl-(1->4)-beta-D-galactosyl-(1->4)-beta-D-glucosyl-(1<->1)-ceramide + N-Acetyl-D-galactosamine <=> Globoside + H2O (R04184, EC 3.2.1.52). Catalysed by hexosaminidase: Q3V37_13830.
* alpha-D-Galactosyl-(1->4)-beta-D-galactosyl-(1->4)-beta-D-glucosyl-(1<->1)-ceramide <=> Lactosylceramide. alpha-D-Galactosyl-(1->4)-beta-D-galactosyl-(1->4)-beta-D-glucosyl-(1<->1)-ceramide + H2O <=> D-Galactose + Lactosylceramide (R03618, EC 3.2.1.22). Catalysed by alpha-galactosidase: Q3V37_04140, Q3V37_19670, Q3V37_29515.
* (2S,3S)-3-Hydroxy-2-methylbutanoyl-CoA <=> 2-Methylacetoacetyl-CoA. (2S,3S)-3-Hydroxy-2-methylbutanoyl-CoA + NAD+ <=> 2-Methylacetoacetyl-CoA + NADH + H+ (R04203, EC 1.1.1.35). Catalysed by 3-hydroxyacyl-CoA dehydrogenase / enoyl-CoA hydratase / 3-hydroxybutyryl-CoA epimerase: Q3V37_04280, Q3V37_19200.
* (2S,3S)-3-Hydroxy-2-methylbutanoyl-CoA <=> 2-Methylbut-2-enoyl-CoA. (2S,3S)-3-Hydroxy-2-methylbutanoyl-CoA <=> 2-Methylbut-2-enoyl-CoA + H2O (R04204, EC 4.2.1.17). Catalysed by enoyl-CoA hydratase: Q3V37_00775, Q3V37_28830, Q3V37_28885; 3-hydroxyacyl-CoA dehydrogenase / enoyl-CoA hydratase / 3-hydroxybutyryl-CoA epimerase: Q3V37_04280, Q3V37_19200.
* 2-Methylbut-2-enoyl-CoA <=> (S)-2-Methylbutanoyl-CoA. (S)-2-Methylbutanoyl-CoA + Acceptor <=> 2-Methylbut-2-enoyl-CoA + Reduced acceptor (R03172, EC 1.3.8.5, 1.3.8.7). Catalysed by acyl-CoA dehydrogenase: Q3V37_04270, Q3V37_08435, Q3V37_19090, Q3V37_26965, Q3V37_29795; short-chain 2-methylacyl-CoA dehydrogenase: Q3V37_06740.
* 4-Hydroxyphenylethanol <=> 4-Hydroxyphenylacetaldehyde. 4-Hydroxyphenylethanol + NAD+ <=> 4-Hydroxyphenylacetaldehyde + NADH + H+ (R04304, EC 1.1.1.90). Catalysed by aryl-alcohol dehydrogenase: Q3V37_19225.
* N-Acetyl-D-galactosaminyl-(N-acetylneuraminyl)-D-galactosyl-D-glucosylceramide <=> GM3. N-Acetyl-D-galactosaminyl-(N-acetylneuraminyl)-D-galactosyl-D-glucosylceramide + H2O <=> GM3 + N-Acetyl-D-galactosamine (R04586, EC 3.2.1.52). Catalysed by hexosaminidase: Q3V37_13830.
* Cortolone <=> Tetrahydrocortisone. Cortolone + NAD+ <=> Tetrahydrocortisone + NADH + H+ (R04831, EC 1.1.1.53). Catalysed by 3alpha(or 20beta)-hydroxysteroid dehydrogenase: Q3V37_15320, Q3V37_30135.
* Cortol <=> Urocortisol. Cortol + NAD+ <=> Urocortisol + NADH + H+ (R04834, EC 1.1.1.53). Catalysed by 3alpha(or 20beta)-hydroxysteroid dehydrogenase: Q3V37_15320, Q3V37_30135.
* Pregnanediol <=> Pregnanolone. Pregnanediol + NAD+ <=> Pregnanolone + NADH + H+ (R04847, EC 1.1.1.53). Catalysed by 3alpha(or 20beta)-hydroxysteroid dehydrogenase: Q3V37_15320, Q3V37_30135.
* 3-(3-Hydroxyphenyl)propanoic acid <=> 3-(2,3-Dihydroxyphenyl)propanoate. 3-(3-Hydroxyphenyl)propanoic acid + Oxygen + NADH + H+ <=> 3-(2,3-Dihydroxyphenyl)propanoate + H2O + NAD+ (R06786, EC 1.14.13.127). Catalysed by 3-(3-hydroxy-phenyl)propionate hydroxylase: Q3V37_18955.
* 5-Hydroxyindoleacetaldehyde <=> 5-Hydroxyindoleacetate. 5-Hydroxyindoleacetaldehyde + NAD+ + H2O <=> 5-Hydroxyindoleacetate + H+ + NADH (R04903, EC 1.2.1.3). Catalysed by aldehyde dehydrogenase (NAD+): Q3V37_02975, Q3V37_23810, Q3V37_26955.
* 5-Hydroxykynurenamine <=> 5-Hydroxykynurenine. 5-Hydroxykynurenamine + CO2 <=> 5-Hydroxykynurenine (R04909, EC 4.1.1.28). Catalysed by aromatic-L-amino-acid/L-tryptophan decarboxylase: Q3V37_16315.
* Se-Methyl-L-selenocysteine <=> Methaneselenol. Se-Methyl-L-selenocysteine + H2O <=> Pyruvate + Ammonia + Methaneselenol (R09366, EC 4.4.1.1). Catalysed by cystathionine gamma-lyase: Q3V37_00385.
* L-Selenocysteine <=> L-Selenocystathionine. O-Phosphorylhomoserine + L-Selenocysteine <=> L-Selenocystathionine + Orthophosphate (R04944, EC 2.5.1.48). Catalysed by cystathionine gamma-synthase: Q3V37_02410.
* Selenohomocysteine <=> L-Selenomethionine. Selenohomocysteine + 5-Methyltetrahydropteroyltri-L-glutamate <=> L-Selenomethionine + Tetrahydropteroyltri-L-glutamate (R09365, EC 2.1.1.13). Catalysed by 5-methyltetrahydrofolate--homocysteine methyltransferase: metH.
* L-Selenomethionine <=> Methaneselenol. L-Selenomethionine + H2O <=> Methaneselenol + Ammonia + 2-Oxobutanoate (R04770, EC 4.4.1.1, 4.4.1.11). Catalysed by cystathionine gamma-lyase: Q3V37_00385; methionine-gamma-lyase: Q3V37_16335.
* L-Selenomethionine <=> Selenomethionyl-tRNA(Met). ATP + L-Selenomethionine + tRNA(Met) <=> AMP + Diphosphate + Selenomethionyl-tRNA(Met) (R04773, EC 6.1.1.10). Catalysed by methionyl-tRNA synthetase: metG (Q3V37_03265), Q3V37_03990.
* L-Selenocysteine <=> L-Selenocystathionine. O-Succinyl-L-homoserine + L-Selenocysteine <=> L-Selenocystathionine + Succinate (R04946, EC 2.5.1.48). Catalysed by cystathionine gamma-synthase: Q3V37_02410.
* GA2 <=> Lactosylceramide. GA2 + H2O <=> Lactosylceramide + N-Acetyl-D-galactosamine (R03492, EC 3.2.1.52). Catalysed by hexosaminidase: Q3V37_13830.
* 2',3'-Cyclic GMP <=> Guanosine 3'-phosphate. 2',3'-Cyclic GMP + H2O <=> Guanosine 3'-phosphate (R05135, EC 3.1.4.16). Catalysed by 2',3'-cyclic-nucleotide 2'-phosphodiesterase / 3'-nucleotidase: Q3V37_22345.
* Guanosine 3'-phosphate <=> Guanosine. Guanosine 3'-phosphate + H2O <=> Guanosine + Orthophosphate (R02148, EC 3.1.3.6). Catalysed by 2',3'-cyclic-nucleotide 2'-phosphodiesterase / 3'-nucleotidase: Q3V37_22345; 5'/3'-nucleotidase: Q3V37_14390.
* trans-3-Chloroacrylic acid <=> trans-3-Chloroallyl aldehyde. trans-3-Chloroallyl aldehyde + H2O <=> trans-3-Chloroacrylic acid + 2 H+ (R05237, EC 1.2.1.3). Catalysed by aldehyde dehydrogenase (NAD+): Q3V37_02975, Q3V37_23810, Q3V37_26955.
* trans-3-Chloroallyl aldehyde <=> trans-3-Chloro-2-propene-1-ol. trans-3-Chloro-2-propene-1-ol + NAD+ <=> trans-3-Chloroallyl aldehyde + NADH + H+ (R05233, EC 1.1.1.1). Catalysed by S-(hydroxymethyl)glutathione dehydrogenase / alcohol dehydrogenase: Q3V37_26950; acetaldehyde dehydrogenase / alcohol dehydrogenase: adhE; alcohol dehydrogenase, propanol-preferring: Q3V37_28210.
* cis-3-Chloroacrylic acid <=> cis-3-Chloroallyl aldehyde. cis-3-Chloroallyl aldehyde + H2O <=> cis-3-Chloroacrylic acid + 2 H+ (R05238, EC 1.2.1.3). Catalysed by aldehyde dehydrogenase (NAD+): Q3V37_02975, Q3V37_23810, Q3V37_26955.
* cis-3-Chloroallyl aldehyde <=> cis-3-Chloro-2-propene-1-ol. cis-3-Chloro-2-propene-1-ol + NAD+ <=> cis-3-Chloroallyl aldehyde + NADH + H+ (R05234, EC 1.1.1.1). Catalysed by S-(hydroxymethyl)glutathione dehydrogenase / alcohol dehydrogenase: Q3V37_26950; acetaldehyde dehydrogenase / alcohol dehydrogenase: adhE; alcohol dehydrogenase, propanol-preferring: Q3V37_28210.
* Chloroacetic acid <=> Chloroacetaldehyde. Chloroacetaldehyde + NAD+ + H2O <=> Chloroacetic acid + NADH + H+ (R05286, EC 1.2.1.3). Catalysed by aldehyde dehydrogenase (NAD+): Q3V37_02975, Q3V37_23810, Q3V37_26955.
* Chloroacetic acid <=> Glycolate. Chloroacetic acid + H2O <=> Glycolate + Hydrochloric acid (R05287, EC 3.8.1.3). Catalysed by haloacetate dehalogenase: Q3V37_11280, Q3V37_28260.
* Adipate semialdehyde <=> Adipate. Adipate semialdehyde + NADP+ + H2O <=> Adipate + NADPH + H+ (R05099, EC 1.2.1.4). Catalysed by NADP-dependent aldehyde dehydrogenase: Q3V37_25000.
* cis-2-Chloro-4-carboxymethylenebut-2-en-1,4-olide <=> 2-Chloromaleylacetate. cis-2-Chloro-4-carboxymethylenebut-2-en-1,4-olide + H2O <=> 2-Chloromaleylacetate (R05511, EC 3.1.1.45). Catalysed by carboxymethylenebutenolidase: Q3V37_02525, Q3V37_04200.
* L-Allothreonine <=> Glycine. L-Allothreonine <=> Glycine + Acetaldehyde (R06171, EC 4.1.2.48). Catalysed by threonine aldolase: Q3V37_15735.
* 4-Fluoromuconolactone <=> 2-Maleylacetate. 4-Fluoromuconolactone + H2O <=> 2-Maleylacetate + Hydrofluoric acid (R08121, EC 3.1.1.45). Catalysed by carboxymethylenebutenolidase: Q3V37_02525, Q3V37_04200.
* FADH2 <=> FAD. FADH2 + NAD+ <=> FAD + NADH + H+ (R09748, EC 1.5.1.36). Catalysed by 4-hydroxyphenylacetate 3-hydroxylase, reductase component: Q3V37_22060.
* Reduced riboflavin <=> Riboflavin. Reduced riboflavin + NAD+ <=> Riboflavin + NADH + H+ (R09750, EC 1.5.1.36). Catalysed by 4-hydroxyphenylacetate 3-hydroxylase, reductase component: Q3V37_22060.
* 1D-chiro-Inositol <=> 1-Keto-D-chiro-inositol. 1D-chiro-Inositol + NAD+ <=> 1-Keto-D-chiro-inositol + NADH + H+ (R09951, EC 1.1.1.369). Catalysed by myo-inositol 2-dehydrogenase / D-chiro-inositol 1-dehydrogenase: Q3V37_20855.
* Linamarin <=> Acetone cyanohydrin. Linamarin + H2O <=> Acetone cyanohydrin + beta-D-Glucose (R10040, EC 3.2.1.21). Catalysed by beta-glucosidase: Q3V37_00905; beta-glucosidase: Q3V37_09565, Q3V37_14520, Q3V37_17120, Q3V37_17290, Q3V37_29805.
* (S)-2-Aminobutanoate <=> 2-Oxobutanoate. (S)-2-Aminobutanoate + 2-Oxoglutarate <=> 2-Oxobutanoate + L-Glutamate (R10991, EC 2.6.1.42). Catalysed by branched-chain amino acid aminotransferase: Q3V37_00545, Q3V37_15010.
* (S)-2-Aminobutanoate <=> gamma-L-Glutamyl-L-2-aminobutyrate. ATP + L-Glutamate + (S)-2-Aminobutanoate <=> ADP + Orthophosphate + gamma-L-Glutamyl-L-2-aminobutyrate (R10993, EC 6.3.2.2). Catalysed by glutamate---cysteine ligase: egtA.
* Acyl-[acyl-carrier protein] <=> Acyl phosphate. Acyl-[acyl-carrier protein] + Orthophosphate <=> Acyl phosphate + Acyl-carrier protein (R12240, EC 2.3.1.274). Catalysed by phosphate acyltransferase: Q3V37_00280.
* UDP-N-acetylmuramoyl-L-alanine <=> UDP-N-acetyl-alpha-D-muramoyl-L-alanyl-L-glutamate. ATP + UDP-N-acetylmuramoyl-L-alanine + L-Glutamate <=> ADP + Orthophosphate + UDP-N-acetyl-alpha-D-muramoyl-L-alanyl-L-glutamate (R12272, EC 6.3.2.53). Catalysed by UDP-N-acetylmuramoyl-L-alanine---L-glutamate ligase: murD (Q3V37_17040).
* UDP-N-acetyl-alpha-D-muramoyl-L-alanyl-L-glutamate <=> UDP-N-acetylmuramoyl-L-alanyl-D-glutamate. ATP + UDP-N-acetyl-alpha-D-muramoyl-L-alanyl-L-glutamate + H2O <=> AMP + Diphosphate + UDP-N-acetylmuramoyl-L-alanyl-D-glutamate (R12271, EC 5.1.1.23). Catalysed by UDP-N-acetyl-alpha-D-muramoyl-L-alanyl-L-glutamate epimerase: Q3V37_17035.
* Bilirubin <=> Biliverdin. Bilirubin + Oxidised coenzyme F420-(gamma-Glu)n <=> Biliverdin + Reduced coenzyme F420-(gamma-Glu)n (R12481, EC 1.3.98.-). Catalysed by F420H(2)-dependent biliverdin reductase: Q3V37_04480.
* Daidzin <=> Daidzein. Daidzin + H2O <=> Daidzein + beta-D-Glucose (R13051, EC 3.2.1.21). Catalysed by beta-glucosidase: Q3V37_00905; beta-glucosidase: Q3V37_09565, Q3V37_14520, Q3V37_17120, Q3V37_17290, Q3V37_29805.
* Acyl-[acyl-carrier protein] + Malonyl-[acyl-carrier protein] <=> 3-Oxoacyl-[acyl-carrier protein] + CO2 + Acyl-carrier protein (R02768, EC 2.3.1.179). Catalysed by 3-oxoacyl-[acyl-carrier-protein] synthase II: fabF, Q3V37_18270, Q3V37_18285.

Other genes on the map:
* Q3V37_03225: acyl-CoA desaturase [K00507; EC 1.14.19.1]
* atpB (Q3V37_12255): F-type H+-transporting ATPase subunit a [K02108]
* atpE (Q3V37_12260): F-type H+-transporting ATPase subunit c [K02110]
* atpA (Q3V37_12275): F0F1 ATP synthase subunit alpha [K02111; EC 7.1.2.2, 7.2.2.1]
* atpD (Q3V37_12285): F0F1 ATP synthase subunit beta [K02112; EC 7.1.2.2, 7.2.2.1]
* Q3V37_12295: F0F1 ATP synthase subunit epsilon [K02114]
* Q3V37_12280: F0F1 ATP synthase subunit gamma [K02115]
* ctaD (Q3V37_01370): cytochrome c oxidase subunit I [K02274; EC 7.1.1.9]
* ctaD (Q3V37_20835): cytochrome c oxidase subunit I [K02274; EC 7.1.1.9]
* coxB (Q3V37_15475): cytochrome c oxidase subunit II [K02275; EC 7.1.1.9]
* Q3V37_15505: heme-copper oxidase subunit III [K02276; EC 7.1.1.9]
* Q3V37_15900: penicillin-binding transpeptidase domain-containing protein [K03587; EC 3.4.16.4]
* Q3V37_02490: NAD(P)/FAD-dependent oxidoreductase [K03885; EC 1.6.5.9]
* Q3V37_20425: NAD(P)/FAD-dependent oxidoreductase [K03885; EC 1.6.5.9]
* Q3V37_15510: cytochrome c [K03889; EC 7.1.1.8]
* Q3V37_15515: Rieske 2Fe-2S domain-containing protein [K03890; EC 7.1.1.8]
* Q3V37_15520: cytochrome b N-terminal domain-containing protein [K03891; EC 7.1.1.8]
* Q3V37_06630: penicillin-binding transpeptidase domain-containing protein [K05364]
* Q3V37_19995: serine hydrolase [K07258; EC 3.4.16.4]
* dacB (Q3V37_01525): D-alanyl-D-alanine carboxypeptidase/D-alanyl-D-alanine-endopeptidase [K07259; EC 3.4.16.4, 3.4.21.-]
* dacB (Q3V37_08515): D-alanyl-D-alanine carboxypeptidase/D-alanyl-D-alanine-endopeptidase [K07259; EC 3.4.16.4, 3.4.21.-]
* Q3V37_18105: DoxX family protein [K16937; EC 1.8.5.2]
* Q3V37_22625: DoxX family membrane protein [K16937; EC 1.8.5.2]
* vioC (Q3V37_15020): arginine beta-hydroxylase, Fe(II)/alpha-ketoglutarate-dependent [K20157; EC 1.14.11.40]
* Q3V37_18545: cytochrome P450 [K21164]
* Q3V37_10150: glucose 1-dehydrogenase [K22969; EC 1.1.1.47]
* Q3V37_15480: cytochrome c oxidase subunit 4 [K27109; EC 7.1.1.9]

The pathway described above: Metabolic pathways - Micromonospora profundi
KEGG pathway mprn01100

Modules complete in this genome:
* Valine/isoleucine biosynthesis, pyruvate => valine / 2-oxobutanoate => isoleucine (M00019)
* Riboflavin biosynthesis, plants and bacteria, GTP => riboflavin/FMN/FAD (M00125)
* C10-C20 isoprenoid biosynthesis, bacteria (M00364)
* C10-C20 isoprenoid biosynthesis, archaea (M00365)
* Histidine biosynthesis, PRPP => histidine (M00026)
* Ornithine biosynthesis, glutamate => ornithine (M00028)
* De novo purine biosynthesis, PRPP + glutamine => IMP (M00048)
* Adenine ribonucleotide biosynthesis, IMP => ADP,ATP (M00049)
* Guanine ribonucleotide biosynthesis, IMP => GDP,GTP (M00050)
* Pyrimidine ribonucleotide biosynthesis, UMP => UDP/UTP,CDP/CTP (M00052)
* Deoxyribonucleotide biosynthesis, ADP/GDP/CDP/UDP => dATP/dGTP/dCTP/dUTP (M00053)
* beta-Oxidation, acyl-CoA synthesis (M00086)
* Glucuronate degradation, glucuronate => pyruvate + glyceraldehyde-3P (M00061)
* Cysteine biosynthesis, homocysteine + serine => cysteine (M00338)
* NADH:quinone oxidoreductase, prokaryotes (M00144)
* Citrate cycle, first carbon oxidation, oxaloacetate => 2-oxoglutarate (M00010)
* Citrate cycle, second carbon oxidation, 2-oxoglutarate => oxaloacetate (M00011)
* Glycolysis, core module involving three-carbon compounds (M00002)
* Gluconeogenesis, oxaloacetate => fructose-6P (M00003)
* Pentose phosphate pathway (Pentose phosphate cycle) (M00004)
* PRPP biosynthesis, ribose-5P => PRPP (M00005)
* Pentose phosphate pathway, oxidative phase, glucose-6P => ribulose-5P (M00006)
* Glycolysis (Embden-Meyerhof pathway), glucose => pyruvate (M00001)
* NAD biosynthesis, aspartate => quinolinate => NAD (M00115)
* Pentose phosphate pathway, non-oxidative phase, fructose-6P => ribose-5P (M00007)
* Citrate cycle (TCA cycle, Krebs cycle) (M00009)
* Proline biosynthesis, glutamate => proline (M00015)
* Lysine biosynthesis, succinyl-DAP pathway, aspartate => lysine (M00016)
* Threonine biosynthesis, aspartate => homoserine => threonine (M00018)
* Coenzyme A biosynthesis, pantothenate => CoA (M00120)
* Biotin biosynthesis, pimeloyl-ACP/CoA => biotin (M00123)
* C5 isoprenoid biosynthesis, non-mevalonate pathway (M00096)
* Lycopene biosynthesis, geranylgeranyl-PP => lycopene (M00097)
* Cytochrome bc1 complex respiratory unit (M00151)
* Cytochrome c oxidase, prokaryotes (M00155)
* UDP-Glc biosynthesis, Glc => UDP-Glc (M00549)
* Glycine cleavage system (M00621)
* Galactose degradation, Leloir pathway, galactose => alpha-D-glucose-1P (M00632)
* UDP-Gal biosynthesis, Gal => UDP-Gal (M00554)
* Isoleucine biosynthesis, threonine => 2-oxobutanoate => isoleucine (M00570)
* F-type ATPase, prokaryotes and chloroplasts (M00157)
* Leucine biosynthesis, 2-oxoisovalerate => 2-oxoisocaproate (M00432)
* CAM (Crassulacean acid metabolism), dark (M00168)
* Pyruvate oxidation, pyruvate => acetyl-CoA (M00307)
* beta-Oxidation (M00087)
* Phosphatidylethanolamine (PE) biosynthesis, PA => PS => PE (M00093)
* 9-membered enediyne core biosynthesis, malonyl-CoA => 3-hydroxyhexadeca-4,6,8,10,12,14-hexaenoyl-ACP => 9-membered enediyne core (M00824)
* Arginine biosynthesis, ornithine => arginine (M00844)
* Siroheme biosynthesis, glutamyl-tRNA => siroheme (M00846)
* dTDP-L-Rha biosynthesis, Glc-1P => dTDP-L-Rha (M00793)
* Glycogen biosynthesis, glucose-1P => glycogen/starch (M00854)
* Lipoic acid biosynthesis, plants and bacteria, octanoyl-ACP => dihydrolipoyl-E2/H (M00881)
* Pyrimidine deoxyribonucleotide biosynthesis, UDP => dTTP (M00938)
* UDP-L-FucNAc biosynthesis, UDP-GlcNAc => UDP-L-FucNAc (M00923)
* Proline degradation, proline => glutamate (M00970)
* Proline metabolism (M00972)
* Heme biosynthesis, bacteria, glutamyl-tRNA => coproporphyrin III => heme (M00926)
* UDP-GlcNAc biosynthesis, prokaryotes, Fru-6P => UDP-GlcNAc (M00909)
* Pyridoxal phosphate biosynthesis, R5P + glyceraldehyde-3P + glutamine => pyridoxal-P (M00916)
* Menaquinone biosynthesis, futalosine pathway (M00930)
* UDP-MurNAc biosynthesis, Fru-6P => UDP-MurNAc (M00995)
* Ornithine-ammonia cycle (M00978)
* GDP-D-Rha4N biosynthesis, Fru-6P => GDP-D-Rha4N (M01006)
* dTDP-6-deoxy-L-Tal biosynthesis, Glc-1P => dTDP-6-deoxy-L-Tal (M01022)
* GDP-Man biosynthesis, Fru-6P => GDP-Man (M01000)

Related pathways:
* Glycolysis / Gluconeogenesis; Citrate cycle (TCA cycle); Pentose phosphate pathway; Pentose and glucuronate interconversions; Fructose and mannose metabolism; Galactose metabolism; Ascorbate and aldarate metabolism; Fatty acid biosynthesis; Fatty acid degradation; Ubiquinone and other terpenoid-quinone biosynthesis; Oxidative phosphorylation; Arginine biosynthesis; Purine metabolism; Pyrimidine metabolism; Alanine, aspartate and glutamate metabolism; Glycine, serine and threonine metabolism; Monobactam biosynthesis; Cysteine and methionine metabolism; Valine, leucine and isoleucine degradation; Valine, leucine and isoleucine biosynthesis; Lysine biosynthesis; Lysine degradation; Penicillin and cephalosporin biosynthesis; Arginine and proline metabolism; Carbapenem biosynthesis; Histidine metabolism; Tyrosine metabolism; Phenylalanine metabolism; Chlorocyclohexane and chlorobenzene degradation; Benzoate degradation; Fluorobenzoate degradation; Tryptophan metabolism; Phenylalanine, tyrosine and tryptophan biosynthesis; Novobiocin biosynthesis; Phenazine biosynthesis; beta-Alanine metabolism; Taurine and hypotaurine metabolism; Phosphonate and phosphinate metabolism; Selenocompound metabolism; Cyanoamino acid metabolism; D-Amino acid metabolism; Glutathione metabolism; Starch and sucrose metabolism; Other glycan degradation; Other types of O-glycan biosynthesis; Mannose type O-glycan biosynthesis; Amino sugar and nucleotide sugar metabolism; Streptomycin biosynthesis; Polyketide sugar unit biosynthesis; Acarbose and validamycin biosynthesis; Lipopolysaccharide biosynthesis; O-Antigen nucleotide sugar biosynthesis; Peptidoglycan biosynthesis; Teichoic acid biosynthesis; Glycerolipid metabolism; Inositol phosphate metabolism; Glycerophospholipid metabolism; alpha-Linolenic acid metabolism; Sphingolipid metabolism; Pyruvate metabolism; Dioxin degradation; Xylene degradation; Toluene degradation; Chloroalkane and chloroalkene degradation; Naphthalene degradation; Aminobenzoate degradation; Glyoxylate and dicarboxylate metabolism; Propanoate metabolism; Styrene degradation; Butanoate metabolism; C5-Branched dibasic acid metabolism; One carbon pool by folate; Methane metabolism; Thiamine metabolism; Riboflavin metabolism; Vitamin B6 metabolism; Nicotinate and nicotinamide metabolism; Pantothenate and CoA biosynthesis; Biotin metabolism; Lipoic acid metabolism; Folate biosynthesis; Porphyrin metabolism; Terpenoid backbone biosynthesis; Carotenoid biosynthesis; Pinene, camphor and geraniol degradation; Nitrogen metabolism; Sulfur metabolism; Caprolactam degradation; Degradation of flavonoids; Biosynthesis of various other secondary metabolites; Biosynthesis of various antibiotics; Biosynthesis of various plant secondary metabolites; Biosynthesis of unsaturated fatty acids; Biosynthesis of vancomycin group antibiotics; Biosynthesis of enediyne antibiotics
